One subsystem of Generated from BioCyc Pathway/Genome Database (eriwitt/HelpColForPTools), a genome-scale metabolic model of an organism or community that the file does not name: 6 reactions and 4 genes.

reaction | equation | compartment | EC | gene rule | PMID
meso-2,6-diaminoheptanedioate:NADP+ oxidoreductase (deaminating) | meso-diaminopimelate + NADP+ + H2O ⇌ L-alpha-amino-epsilon-keto-pimelate + ammonium + NADPH + H+ | CCO-CYTOSOL | 1.4.1.16 | Swol_0940 | -
rxn03012 | H+ + (S)-2,3,4,5-tetrahydrodipicolinate + H2O ⇌ L-alpha-amino-epsilon-keto-pimelate | CCO-CYTOSOL | 3.5.99.- | - | -
L-Aspartate-4-semialdehyde hydro-lyase (adding pyruvate and | pyruvate + L-aspartate-semialdehyde → (2S,4S)-4-hydroxy-2,3,4,5-tetrahydrodipicolinate + H2O + H+ | CCO-CYTOSOL | 4.3.3.7 | Swol_1269 | -
RXN-14014-DELTA1-PIPERIDEINE-2-6-DICARBOXYLATE/NADP/WATER//CPD-14443/NADPH/PROTON.72. | (2S,4S)-4-hydroxy-2,3,4,5-tetrahydrodipicolinate + NADPH + H+ → (S)-2,3,4,5-tetrahydrodipicolinate + NADP+ + H2O | CCO-CYTOSOL | 1.17.1.8 | Swol_1273 | -
RXN-14014-DELTA1-PIPERIDEINE-2-6-DICARBOXYLATE/NAD/WATER//CPD-14443/NADH/PROTON.70. | (2S,4S)-4-hydroxy-2,3,4,5-tetrahydrodipicolinate + NADH + H+ → (S)-2,3,4,5-tetrahydrodipicolinate + NAD+ + H2O | CCO-CYTOSOL | 1.17.1.8 | Swol_1273 | -
meso-2,6-Diaminoheptanedioate carboxy-lyase | meso-diaminopimelate + H+ → L-lysine + CO2 | CCO-CYTOSOL | 4.1.1.20 | Swol_1422 | -

Genes: Swol_0940, Swol_1273, Swol_1269, Swol_1422

Subsystem: L-lysine biosynthesis III